Reactions with no subsystem in Acinetobacter baumannii strain 470.3349
Subsystem of iCN718 strain model 470.3349, a genome-scale metabolic model of Acinetobacter baumannii strain 470.3349. It holds 67 reactions and 29 genes.

reaction | equation | compartment | EC | gene rule | PMID
MAN1PT: Mannose 1 phosphate guanylyltransferase | GTP C10H12N5O14P3 + H+ + D-Mannose 1-phosphate ⇌ GDP-D-mannose + Diphosphate | cytosol | 2.7.7.13 | - | -
EXOPOLYS | 2.794 DTDP-L-rhamnose + 0.265 GDP-D-mannose + 2.117 D-Glucose → 2.794 DTDP C10H13N2O11P2 + 0.265 UDP C9H11N2O12P2 | cytosol | - | - | -
UMPK: UMP kinase | ATP C10H12N5O13P3 + UMP C9H11N2O9P ⇌ ADP C10H12N5O10P2 + UDP C9H11N2O12P2 | cytosol | 2.7.4.14, 2.7.4.22, 2.7.4.4 | ABAYE2062 or ABAYE1577 | -
HPYRI: Hydroxypyruvate isomerase | Hydroxypyruvate ⇌ 2-Hydroxy-3-oxopropanoate | cytosol | 5.3.1.22 | ABAYE3188 | -
ASPO1: L-aspartate oxidase | L-Aspartate + H2O + O2 → Hydrogen peroxide + Ammonium + Oxaloacetate | cytosol | 1.4.3.16, 1.4.3.2 | ABAYE0935 | -
CPPPGO: Coproporphyrinogen oxidase (O2 required) | Coproporphyrinogen III + 2 H+ + O2 → 2 CO2 + 2 H2O + Protoporphyrinogen IX | cytosol | 1.3.3.3 | ABAYE0378 | -
ACtr: Acetate transporter | Acetate [extracellular space] → Acetate [cytosol] | several | - | - | -
PIt: Inorganic phosphate exchange, diffusion | Phosphate [cytosol] → Phosphate [extracellular space] | several | - | ABAYE2820 | -
DDPGA: 2-dehydro-3-deoxy-phosphogluconate aldolase | 4 Hydroxy 2 oxoglutarate C5H4O6 ⇌ Glyoxylate + Pyruvate | cytosol | 4.1.3.16, 4.1.3.42 | ABAYE3280 | -
GLYCLTDx: Glycolate dehydrogenase (NAD) | Glyoxylate + H+ + Nicotinamide adenine dinucleotide - reduced ⇌ Glycolate C2H3O3 + Nicotinamide adenine dinucleotide | cytosol | 1.1.1.26, 1.1.1.29, 1.1.1.79 | - | -
GLYCLTDy: Glycolate dehydrogenase (NADP) | Glyoxylate + H+ + Nicotinamide adenine dinucleotide phosphate - reduced ⇌ Glycolate C2H3O3 + Nicotinamide adenine dinucleotide phosphate | cytosol | 1.1.1.79 | - | -
MCITL2: Methylisocitrate lyase | Methylisocitrate ⇌ Pyruvate + Succinate | cytosol | 4.1.3.30 | ABAYE3793 | -
ACLSb: Acetolactate synthase (step 2) | 2-(alpha-Hydroxyethyl)thiamine diphosphate + Pyruvate → (S)-2-Acetolactate + Thiamine diphosphate | cytosol | - | (ABAYE2836 or ABAYE3239 or ABAYE3240) or ABAYE1030 or ABAYE0157 or (ABAYE1947 and ABAYE1948) | -
PDC | 2-(alpha-Hydroxyethyl)thiamine diphosphate ⇌ Acetaldehyde + Thiamine diphosphate | cytosol | - | ABAYE1030 | -
GGTP1 | 5-l-glutamyl-peptide + Taurine C2H7NO3S → 5-l-glutamyl-taurine + Peptide | cytosol | - | ABAYE2905 | -
GGTP2 | 5-l-glutamyl-peptide + Se-methylselenocysteine → Gamma-gamma-se-methylselenocysteine + Peptide | cytosol | - | ABAYE2905 | -
HBCHLR: (3R)-3-Hydroxybutanoyl-CoA hydro-lyase | (R)-3-Hydroxybutyryl-CoA ⇌ Crotonoyl-CoA + H2O | cytosol | 4.2.1.55 | ABAYE2836 or ABAYE3239 or ABAYE3240 | -
VALTA: Valine transaminase | 2-Oxoglutarate + L-Valine ⇌ 3-Methyl-2-oxobutanoate + L-Glutamate | cytosol | 2.6.1.42, 2.6.1.6 | ABAYE0483 | -
PROTEIN | 0.488 L-Alanine + 0.281 L-Arginine + 0.229 L-Asparagine + 0.229 L-Aspartate + 40 ATP C10H12N5O13P3 + 0.087 L-Cysteine + 0.25 L-Glutamine + 0.25 L-Glutamate + 0.582 Glycine + 0.09 L-Histidine + 0.276 L-Isoleucine + 0.428 L-Leucine + 0.326 L-Lysine + 0.146 L-Methionine + 0.176 L-Phenylalanine + 0.21 L-Proline + 0.205 L-Serine + 0.241 L-Threonine + 0.054 L-Tryptophan + 0.131 L-Tyrosine + 0.402 L-Valine → 40 ADP C10H12N5O10P2 + 40 Phosphate + protein | cytosol | - | - | -
MTAM_1 | 5-Formyltetrahydrofolate + 2 H+ ⇌ H2O + 5,10-Methenyltetrahydrofolate | cytosol | - | - | -
NAt: Sodium transport (uniport) | Sodium [extracellular space] ⇌ Sodium [cytosol] | several | - | - | -
O2t: O2 transport  diffusion | O2 [extracellular space] ⇌ O2 [cytosol] | several | - | - | -
UDCPDPS: Undecaprenyl diphosphate synthase | Farnesyl diphosphate + 8 Isopentenyl diphosphate → 8 Diphosphate + Undecaprenyl diphosphate | cytosol | 2.5.1, 2.5.1.31, 2.5.1. | - | -
CDPMEK: 4-(cytidine 5'-diphospho)-2-C-methyl-D-erythritol kinase | 4-(cytidine 5'-diphospho)-2-C-methyl-D-erythritol + ATP C10H12N5O13P3 → 2-phospho-4-(cytidine 5'-diphospho)-2-C-methyl-D-erythritol + ADP C10H12N5O10P2 + H+ | cytosol | 2.7.1.148 | - | -
IPDDI: Isopentenyl-diphosphate D-isomerase | Isopentenyl diphosphate → Dimethylallyl diphosphate | cytosol | 5.3.3.2 | - | -
DMPPS: 1-hydroxy-2-methyl-2-(E)-butenyl 4-diphosphate reductase (dmpp) | 1-hydroxy-2-methyl-2-(E)-butenyl 4-diphosphate + H+ + Nicotinamide adenine dinucleotide - reduced → Dimethylallyl diphosphate + H2O + Nicotinamide adenine dinucleotide | cytosol | 1.17.1.2 | - | -
ATPS4r: ATP synthase (four protons for one ATP) | ADP C10H12N5O10P2 [cytosol] + 4 H+ [extracellular space] + Phosphate [cytosol] ⇌ ATP C10H12N5O13P3 [cytosol] + H2O [cytosol] + 3 H+ [cytosol] | several | 3.6.3.14 | - | -
PYR5CD2 | 1-Pyrroline-5-carboxylate + 2 H2O + Nicotinamide adenine dinucleotide phosphate → L-Glutamate + H+ + Nicotinamide adenine dinucleotide - reduced | cytosol | - | - | -
ARAB_Lt: L arabinoase extracellular transport | L-Arabinose [extracellular space] → L-Arabinose [cytosol] | several | - | - | -
GALabc: D-galactose transport via ABC system | ATP C10H12N5O13P3 [cytosol] + D-Galactose [extracellular space] + H2O [cytosol] → ADP C10H12N5O10P2 [cytosol] + D-Galactose [cytosol] + H+ [cytosol] + Phosphate [cytosol] | several | 3.6.3.17 | - | -
MANabc: Mannose transport via ABC transporter | ATP C10H12N5O13P3 [cytosol] + H2O [cytosol] + D-Mannose [extracellular space] → ADP C10H12N5O10P2 [cytosol] + H+ [cytosol] + D-Mannose [cytosol] + Phosphate [cytosol] | several | - | - | -
GLYCt: Glycerol transport via channel | Glycerol [cytosol] → Glycerol [extracellular space] | several | - | - | -
XYLt: D xylose reversible transport | D-Xylose [extracellular space] → D-Xylose [cytosol] | several | - | - | -
RIBabc: D-ribose transport via ABC system | ATP C10H12N5O13P3 [cytosol] + H2O [cytosol] + D-Ribose [extracellular space] → ADP C10H12N5O10P2 [cytosol] + H+ [cytosol] + Phosphate [cytosol] + D-Ribose [cytosol] | several | 3.6.3.17 | - | -
RMNabc: L-rhamnose transport (ATP-dependent) | ATP C10H12N5O13P3 [cytosol] + H2O [cytosol] + L-Rhamnose [extracellular space] → ADP C10H12N5O10P2 [cytosol] + H+ [cytosol] + Phosphate [cytosol] + L-Rhamnose [cytosol] | several | - | - | -
ASPDTDe: D-aspartate transport, extracellular | D-Aspartate [cytosol] → D-Aspartate [extracellular space] | several | - | - | -
MALTTRabc: Maltotriose transport via ABC system | ATP C10H12N5O13P3 [cytosol] + H2O [cytosol] + Maltotriose C18H32O16 [extracellular space] → ADP C10H12N5O10P2 [cytosol] + H+ [cytosol] + Maltotriose C18H32O16 [cytosol] + Phosphate [cytosol] | several | 3.6.3 | - | -
INSTabc: Inositol transport in via ABC transport | ATP C10H12N5O13P3 [cytosol] + H2O [cytosol] + Myo-Inositol [extracellular space] → ADP C10H12N5O10P2 [cytosol] + H+ [cytosol] + Myo-Inositol [cytosol] + Phosphate [cytosol] | several | - | - | -
PPAt6: Propionate transport inout via proton symport | H+ [extracellular space] + Propionate (n-C3:0) [extracellular space] → H+ [cytosol] + Propionate (n-C3:0) [cytosol] | several | - | - | -
MAL_Dt2: D malate transport in via proton symport | H+ [extracellular space] + D-Malate [extracellular space] → H+ [cytosol] + D-Malate [cytosol] | several | - | - | -
PYRt2: Pyruvate transport in via proton symport | H+ [extracellular space] + Pyruvate [extracellular space] → H+ [cytosol] + Pyruvate [cytosol] | several | - | - | -
LACLt2 | L-Lactate [extracellular space] ⇌ L-Lactate [cytosol] | several | - | ABAYE3799 | -
2OBUT_Et: 2-Oxobutanoate transport (transport mechanism unknown - evidence from biolog data) | 2-Oxobutanoate [extracellular space] ⇌ 2-Oxobutanoate [cytosol] | several | - | - | -
OBTFL: 2-Oxobutanoate formate lyase | 2-Oxobutanoate + Coenzyme A → Formate + Propanoyl-CoA | cytosol | 2.3.1, 2.3.1.54 | - | -
GART: GAR transformylase-T | ATP C10H12N5O13P3 + Formate + N1-(5-Phospho-D-ribosyl)glycinamide → ADP C10H12N5O10P2 + N2-Formyl-N1-(5-phospho-D-ribosyl)glycinamide + H+ + Phosphate | cytosol | 2.1.2, 2.1.2.- | ABAYE2179 | -
FGFT | N2-Formyl-N1-(5-phospho-D-ribosyl)glycinamide + 3 H+ + 5,6,7,8-Tetrahydrofolate → N1-(5-Phospho-D-ribosyl)glycinamide + H2O + 5,10-Methenyltetrahydrofolate | cytosol | - | ABAYE0888 or ABAYE2179 | -
PUNP1: Purine-nucleoside phosphorylase (Adenosine) | Adenosine + Phosphate ⇌ Adenine + Alpha-D-Ribose 1-phosphate | cytosol | 2.4.2.1 | ABAYE0062 | -
GLYO1: Glycine oxidase | Glycine + H2O + O2 → Glyoxylate + Hydrogen peroxide + Ammonium | cytosol | 1.4.3.19, 1.4.3.3 | ABAYE2910 | -
HPOXR | 2 Hydrogen peroxide → 2 H2O + 2 O2 | cytosol | - | - | -
MCA: Methyl cis aconitase | 2-Methylcitrate → Methylisocitrate | cytosol | - | - | -
OCDOR: 3-oxopropionyl-CoA:NAD+ oxidoreductase | H+ + Malonyl CoA C24H33N7O19P3S + Nicotinamide adenine dinucleotide phosphate - reduced → 3-oxopropionyl-CoA + H2O + Nicotinamide adenine dinucleotide phosphate | cytosol | - | - | -
HPCOR: 3-hydroxypropionyl-CoA:NADP+ oxidoreductase | 3-oxopropionyl-CoA + H+ + Nicotinamide adenine dinucleotide phosphate - reduced → 3-Hydroxypropionyl-CoA + Nicotinamide adenine dinucleotide phosphate | cytosol | 1.1.1.- | - | -
CITL: Citrate lyase | Citrate → Acetate + Oxaloacetate | cytosol | 4.1.3.6 | - | -
GLCD | D-Glucose + Nicotinamide adenine dinucleotide phosphate → D-Gluconate + Nicotinamide adenine dinucleotide phosphate - reduced | cytosol | - | ABAYE0351 | -
ARApts | Phosphoenolpyruvate [cytosol] + D-Xylose [extracellular space] → Pyruvate [cytosol] + D-Xylulose 5-phosphate [cytosol] | several | - | - | -
XYLpts | D-Xylose [extracellular space] → D-Xylulose 5-phosphate [cytosol] | several | - | - | -
NARK: Nitrite transport, extracellular | Nitrite [extracellular space] → Nitrite [cytosol] | several | - | ABAYE1150 or ABAYE1725 or ABAYE1768 or ABAYE1785 | -
DNA | 4.4 ATP C10H12N5O13P3 + 0.987 DATP C10H12N5O12P3 + 0.631 DCTP C9H12N3O13P3 + 0.631 DGTP C10H12N5O13P3 + 0.987 DTTP C10H13N2O14P3 → 4.4 ADP C10H12N5O10P2 + 4.4 Phosphate + 3.237 Diphosphate | cytosol | - | - | -
DNADRAIN: Dna sink transport reaction | → | several | - | - | -
RNA | 2.045 ATP C10H12N5O13P3 + 0.686 CTP C9H12N3O14P3 + 0.92 GTP C10H12N5O14P3 + 0.689 UTP C9H11N2O15P3 → 1.25 ADP C10H12N5O10P2 + 1.25 Phosphate + 3.091 Diphosphate + RNA c | cytosol | - | - | -
CAV | 0.163 Coenzyme A + 0.159 Flavin adenine dinucleotide oxidized + 0.274 FMN C17H19N4O9P + 0.405 Menaquinone 8 + 0.188 Nicotinamide adenine dinucleotide + 0.168 Nicotinamide adenine dinucleotide phosphate + 0.739 Pyridoxine + 0.281 5,6,7,8-Tetrahydrofolate → Cav c | cytosol | - | - | -
PHOSPHOLIPID | 0.12 2-Acyl-sn-glycero-3-phosphoethanolamine (n-C16:0) + 0.168 Cardiolipin (tetrahexadecanoyl, n-C16:0) + 0.548 Phosphatidylethanolamine (dihexadecanoyl, n-C16:0) + 0.302 Phosphatidylglycerol (dihexadecanoyl, n-C16:0) → Phospholipid c | cytosol | - | - | -
LIPIDS | 0.157 Beta hydroxy dodecanoic acid + 0.058 Decanoyl acyl carrier protein + 0.185 Dodecanoyl-ACP + 0.067 Heptadecanoyl-ACP + 0.06 Heptadecenoyl-ACP + 1.082 Hexanoyl acyl carrier protein + 0.74 Hexadecenoyl-ACP + 0.032 Octanoyl acyl carrier protein + 1.443 Octadecenoyl-ACP + 0.012 Pentadecanoyl-ACP + 0.013 Tetradecanoyl-ACP → 3.692 Acyl carrier protein + Lipids c | cytosol | - | - | -
LPS_1 | 0.079 Beta hydroxy dodecanoic acid + 0.071 Beta hydroxy tetradecanoic acid + 0.037 Dodecanoyl-ACP + 0.018 DTDP-L-rhamnose + 0.821 D-Glucose + 0.014 Hexanoyl acyl carrier protein + 0.182 3-Deoxy-D-manno-2-octulosonate + 0.009 Octanoyl acyl carrier protein + 0.008 Octadecenoyl-ACP + 0.255 UDP N acetyl D galactosamine C17H25N3O17P2 + 0.365 UDP-N-acetyl-D-glucosamine + 0.656 UDPgalactose → 0.068 Acyl carrier protein + 0.068 DTDP C10H13N2O11P2 + Lps c + 1.276 UDP C9H11N2O12P2 | cytosol | - | - | -
MHPGLUT2: 5-methyltetrahydropteroyltriglutamate methyltransferase | S-Adenosyl-L-homocysteine + H+ + 5 Methyltetrahydropteroyltri L glutamate C25H36N8O12 → S-Adenosyl-L-methionine + Tetrahydropteroyltri L glutamate C24H34N8O12 | cytosol | - | - | -
ABAH | 2-Octaprenyl-3-methyl-6-methoxy- 1,4-benzoquinol + S-Adenosyl-L-methionine ⇌ S-Adenosyl-L-homocysteine + H+ + Ubiquinone-8 | cytosol | - | ABAYE3834 | -
HCYSMT: Homocysteine S-methyltransferase | S-Adenosyl-L-methionine + L-Homocysteine → S-Adenosyl-L-homocysteine + H+ + L-Methionine | cytosol | 2.1.1, 2.1.1.10 | ABAYE2871 | -